Glycolysis / Gluconeogenesis in Shigella boydii CDC 3083-94
Subsystem of Shigella_2 (cgj-tang/MAMBO_MCMC_run), a genome-scale metabolic model of Shigella boydii CDC 3083-94. It holds 24 reactions and 44 genes.
The model file names no subsystems; reactions are grouped by the subsystem or pathway that their identifiers have in BiGG, VMH, KEGG or MetaCyc, so a group may be only a fragment of its pathway.

- ATP + Oxaloacetate → ADP + CO2 + Phosphoenolpyruvate in the cytosol_0. ATP oxaloacetate carboxy lyase transphosphorylatingphosphoenolpyruvate forming (EC 4.1.1.49), encoded by fig|344609.11.peg.4149.
- Oxaloacetate + ITP ⇌ CO2 + Phosphoenolpyruvate + IDP in the cytosol_0. ITP oxaloacetate carboxy lyase adding ITP phosphoenolpyruvate forming (EC 4.1.1.32), encoded by fig|344609.11.peg.4455.
- ATP + Pyruvate ⇌ ADP + Phosphoenolpyruvate + H+ in the cytosol_0. ATP pyruvate 2 O phosphotransferase (EC 2.7.1.40), encoded by (fig|344609.11.peg.2358) or (fig|344609.11.peg.2071).
- 2-Phospho-D-glycerate ⇌ H2O + Phosphoenolpyruvate in the cytosol_0. 2 phospho D glycerate hydro lyase phosphoenolpyruvate forming (EC 4.2.1.11), encoded by (fig|344609.11.peg.3406) or (fig|344609.11.peg.2923).
- H2O + Salicin-6P → beta-D-Glucose 6-phosphate + Saligenin in the cytosol_0. Salicin 6-phosphate glucohydrolase (EC 3.2.1.86), encoded by ((fig|344609.11.peg.3656) or (fig|344609.11.peg.1842) or (fig|344609.11.peg.3484)) or ((fig|344609.11.peg.3656) or (fig|344609.11.peg.1842) or (fig|344609.11.peg.3484)).
- beta-D-Glucose 6-phosphate ⇌ D-fructose-6-phosphate in the cytosol_0. beta-D-Glucose 6-phosphate ketol-isomerase (EC 5.3.1.9), encoded by fig|344609.11.peg.4930.
- ATP + beta-D-Glucose ⇌ ADP + H+ + beta-D-Glucose 6-phosphate in the cytosol_0. ATP beta D glucose 6 phosphotransferase (EC 2.7.1.1, 2.7.1.2), encoded by fig|344609.11.peg.3050.
- D-glucose-6-phosphate ⇌ beta-D-Glucose 6-phosphate in the cytosol_0. alpha-D-Glucose 6-phosphate ketol-isomerase (EC 5.1.3.15, 5.3.1.9), encoded by fig|344609.11.peg.4930.
- Oxaloacetate + GTP → CO2 + GDP + Phosphoenolpyruvate in the cytosol_0. GTP oxaloacetate carboxy lyase adding GTPphosphoenolpyruvate forming (EC 4.1.1.32), encoded by fig|344609.11.peg.4455.
- NAD + L-Lactate ⇌ NADH + Pyruvate + H+ in the cytosol_0. (S)-Lactate:NAD+ oxidoreductase (EC 1.1.1.27), encoded by (fig|344609.11.peg.4422) or (fig|344609.11.peg.4422).
- Pyruvate + TPP + H+ → CO2 + 2-Hydroxyethyl-ThPP in the cytosol_0. pyruvate thiamin diphosphate acetaldehydetransferase decarboxylating (EC 1.2.4.1, 2.2.1.6, 4.1.1.1), encoded by (((fig|344609.11.peg.4548) or (fig|344609.11.peg.4648) or (fig|344609.11.peg.122) or (fig|344609.11.peg.121)) and ((fig|344609.11.peg.4547) or (fig|344609.11.peg.4649) or (fig|344609.11.peg.123))) or (fig|344609.11.peg.161).
- Lipoamide + 2-Hydroxyethyl-ThPP ⇌ TPP + S-Acetyldihydrolipoamide in the cytosol_0. 2-(alpha-Hydroxyethyl)thiamine diphosphate:lipoamide (EC 1.2.4.1), encoded by fig|344609.11.peg.161.
- Acetyl-CoA + Dihydrolipoamide ⇌ CoA + S-Acetyldihydrolipoamide in the cytosol_0. acetyl-CoA:enzyme N6-(dihydrolipoyl)lysine S-acetyltransferase (EC 2.3.1.12), encoded by fig|344609.11.peg.162.
- 2 H+ + 2 Glucose-1-phosphate ⇌ D-Glucose + alpha-D-glucose-1,6-biphosphate in the cytosol_0. D-Glucose-1-phosphate:D-glucose-1-phosphate 6-phosphotransferase (EC 2.7.1.41), encoded by fig|344609.11.peg.4312.
- D-Glucose ⇌ beta-D-Glucose in the cytosol_0. D glucose 1 epimerase (EC 5.1.3.3), encoded by ((fig|344609.11.peg.765) or (fig|344609.11.peg.4764)) or (fig|344609.11.peg.768).
- H2O + Arbutin-6P → Quinol + beta-D-Glucose 6-phosphate in the cytosol_0. Arbutin 6-phosphate glucohydrolase (EC 3.2.1.86), encoded by ((fig|344609.11.peg.3656) or (fig|344609.11.peg.1842) or (fig|344609.11.peg.3484)) or ((fig|344609.11.peg.1842) or (fig|344609.11.peg.3656) or (fig|344609.11.peg.3484)).
- 2-Phospho-D-glycerate ⇌ 3-Phosphoglycerate in the cytosol_0. 2-Phospho-D-glycerate 2,3-phosphomutase (EC 5.4.2.1, 5.4.2.11, 5.4.2.12), encoded by ((fig|344609.11.peg.5392) or (fig|344609.11.peg.764)) or (fig|344609.11.peg.4431).
- ATP + 3-Phosphoglycerate ⇌ ADP + 1,3-Bisphospho-D-glycerate in the cytosol_0. ATP:3-phospho-D-glycerate 1-phosphotransferase (EC 2.7.2.3), encoded by fig|344609.11.peg.3688.
- NAD + Phosphate + Glyceraldehyde3-phosphate ⇌ NADH + H+ + 1,3-Bisphospho-D-glycerate in the cytosol_0. D-Glyceraldehyde-3-phosphate:NAD+ oxidoreductase(phosphorylating) (EC 1.2.1.12, 1.2.1.59), encoded by (fig|344609.11.peg.1799) or (fig|344609.11.peg.2239) or (fig|344609.11.peg.1802).
- H+ + 1,3-Bisphospho-D-glycerate ⇌ DPG in the cytosol_0. 3 phospho D glycerate 1 2 phosphomutase (EC 5.4.2.1, 5.4.2.4), encoded by fig|344609.11.peg.1306.
- NADPH + H+ + 1,3-Bisphospho-D-glycerate → NADP + Phosphate + Glyceraldehyde3-phosphate in the cytosol_0. D-Glyceraldehyde-3-phosphate:NADP+ oxidoreductase(phosphorylating) (EC 1.2.1.13, 1.2.1.59), encoded by (fig|344609.11.peg.3545) or (fig|344609.11.peg.3544).
- Glyceraldehyde3-phosphate ⇌ Glycerone-phosphate in the cytosol_0. D glyceraldehyde 3 phosphate aldose ketose isomerase (EC 5.3.1.1), encoded by fig|344609.11.peg.4804.
- NAD + Ethanol ⇌ NADH + H+ + Acetaldehyde in the cytosol_0. Ethanol:NAD+ oxidoreductase (EC 1.1.1.1, 1.1.1.71), encoded by ((fig|344609.11.peg.1929) or (fig|344609.11.peg.1927) or (fig|344609.11.peg.4752) or (fig|344609.11.peg.5252) or (fig|344609.11.peg.1928) or (fig|344609.11.peg.4389) or (fig|344609.11.peg.1543)) or ((fig|344609.11.peg.1543) or (fig|344609.11.peg.4389) or (fig|344609.11.peg.4752) or (fig|344609.11.peg.5252) or (fig|344609.11.peg.1928) or (fig|344609.11.peg.1927) or (fig|344609.11.peg.1929)).
- Glucose-1-phosphate ⇌ D-glucose-6-phosphate in the cytosol_0. alpha-D-Glucose 1-phosphate 1,6-phosphomutase (EC 5.4.2.2, 5.4.2.5), encoded by fig|344609.11.peg.656.

Genes: fig|344609.11.peg.4149, fig|344609.11.peg.161, fig|344609.11.peg.4455, fig|344609.11.peg.2358, fig|344609.11.peg.2071, fig|344609.11.peg.3656, fig|344609.11.peg.1842, fig|344609.11.peg.3484, fig|344609.11.peg.1799, fig|344609.11.peg.2239, fig|344609.11.peg.1802, fig|344609.11.peg.4930, fig|344609.11.peg.4422, fig|344609.11.peg.4804, fig|344609.11.peg.162, fig|344609.11.peg.3050, fig|344609.11.peg.4312, fig|344609.11.peg.3688, fig|344609.11.peg.5392, fig|344609.11.peg.764, fig|344609.11.peg.4431, fig|344609.11.peg.1929, fig|344609.11.peg.1927, fig|344609.11.peg.4752, fig|344609.11.peg.5252, fig|344609.11.peg.1928, fig|344609.11.peg.4389, fig|344609.11.peg.1543, fig|344609.11.peg.4548, fig|344609.11.peg.4648, fig|344609.11.peg.122, fig|344609.11.peg.121, fig|344609.11.peg.4547, fig|344609.11.peg.4649, fig|344609.11.peg.123, fig|344609.11.peg.3406, fig|344609.11.peg.2923, fig|344609.11.peg.1306, fig|344609.11.peg.3545, fig|344609.11.peg.3544, fig|344609.11.peg.656, fig|344609.11.peg.765, fig|344609.11.peg.4764, fig|344609.11.peg.768